RECON1_biomass (MarindeMasLab/22123-computational-precision-medicine-course): Steroid biosynthesis
Organism: Homo sapiens
7 reactions and 8 genes.
The model file names no subsystems; reactions are grouped by the subsystem or pathway that their identifiers have in BiGG, VMH, KEGG or MetaCyc, so a group may be only a fragment of its pathway.

1. C-14 sterol reductase (C14STRr)
   4 4 dimethylcholesta 8 14 24 trienol + H+ + NADPH => 4 4 dimethylzymosterol + NADP+  (endoplasmic reticulum)
   Genes: TM7SF2
   MetaNetX MNXR96383

2. Hydroxymethylglutaryl CoA reductase (ir) (HMGCOARx), EC 1.1.1.34
   2 H+ + Hydroxymethylglutaryl CoA + 2 NADPH => CoA + R Mevalonate + 2 NADP+  (peroxisome/glyoxysome)
   Genes: HMGCR
   MetaNetX MNXR100659

3. Mevalonate kinase (atp) (MEVK1x), EC 2.7.1.36
   ATP + R Mevalonate => R 5 Phosphomevalonate + ADP + H+  (peroxisome/glyoxysome)
   Genes: MVK
   Rhea 17066, 17068; KEGG R02245; MetaNetX MNXR101495

4. Phosphomevalonate kinase (PMEVKx), EC 2.7.4.2
   R 5 Phosphomevalonate + ATP => R 5 Diphosphomevalonate + ADP  (peroxisome/glyoxysome)
   Genes: PMVK
   Rhea 16341, 16344; KEGG R03245; MetaNetX MNXR103043

5. Diphosphomevalonate decarboxylase (DPMVDx), EC 4.1.1.33
   R 5 Diphosphomevalonate + ATP => ADP + CO2 + Isopentenyl diphosphate + Phosphate  (peroxisome/glyoxysome)
   Genes: MVD
   Rhea 23735, 23734; KEGG R01121; MetaNetX MNXR97776

6. Isopentenyl-diphosphate D-isomerase (IPDDIx), EC 5.3.3.2
   Isopentenyl diphosphate <=> Dimethylallyl diphosphate  (peroxisome/glyoxysome)
   Genes: IDI1 or IDI2
   Rhea 23286, 23287; KEGG R01123; MetaNetX MNXR100796

7. Lanosterol synthase (LNSTLSr), EC 5.4.99.7
   S Squalene 2 3 epoxide => Lanosterol  (endoplasmic reticulum)
   Genes: LSS
   Rhea 14621, 14623; KEGG R03199; MetaNetX MNXR101117